Organism: Bos taurus
Category: Metabolite Pathway / Metabolic
Propagated by homology from SMP0032857

## Summary
A triglyceride (TG, triacylglycerol, TAG, or triacylglyceride) is an ester derived from glycerol and three fatty acids. Triglycerides are the main constituents of body fat in humans and other animals, as well as vegetable fat. They are also present in the blood to enable the bidirectional transference of adipose fat and blood glucose from the liver, and are a major component of human skin oils (Wikipedia). De novo biosynthesis of triglycerides is also known as the phosphatidic acid pathway, and it is mainly associated with the liver and adipose tissue. All membrane-localized enzymes are coloured dark green in the image. First, dihydroxyacetone phosphate (or glycerone phosphate) from glycolysis is used by the cytosolic enzyme glycerol-3-phosphate dehydrogenase [NAD(+)] to synthesize sn-glycerol 3-phosphate. Second, the mitochondrial outer membrane enzyme glycerol-3-phosphate acyltransferase esterifies an acyl-group to the sn-1 position of sn-glycerol 3-phosphate to form 1-acyl-sn-glycerol 3-phosphate (lysophosphatidic acid or LPA). The next three steps are localized to the endoplasmic reticulum membrane. The enzyme 1-acyl-sn-glycerol-3-phosphate acyltransferase converts LPA into phosphatidic acid (1,2-diacyl-sn-glycerol 3-phosphate) by esterifying an acyl-group to the sn-2 position of the glycerol backbone. Next, magnesium-dependent phosphatidate phosphatase catalyzes the conversion of phosphatidic acid into diacylglycerol. Last, the enzyme diacylglycerol O-acyltransferase synthesizes triacylglycerol from diacylglycerol and a fatty acyl-CoA.

## Reactions
1. NADH + Dihydroxyacetone phosphate + Hydrogen Ion => NAD + Glycerol 3-phosphate; catalyst: Glycerol-3-phosphate dehydrogenase [NAD(+)], cytoplasmic (GPD1)
2. Palmitoleyl-CoA + Glycerol 3-phosphate => Coenzyme A + LPA(16:1(9Z)/0:0); catalyst: Dihydroxyacetone phosphate acyltransferase (GNPAT)
3. Transport: LPA(16:1(9Z)/0:0) [Mitochondrial Outer Membrane] => LPA(16:1(9Z)/0:0) [Endoplasmic Reticulum Membrane]
4. LPA(16:1(9Z)/0:0) + alpha-Linolenoyl-CoA => Coenzyme A + PA(16:1(9Z)/18:3(9Z,12Z,15Z)); catalyst: 1-acyl-sn-glycerol-3-phosphate acyltransferase alpha (AGPAT1)
5. Water + PA(16:1(9Z)/18:3(9Z,12Z,15Z)) => DG(16:1(9Z)/18:3(9Z,12Z,15Z)/0:0) + Phosphate; catalyst: Lipin 1 (LPIN1)
6. DG(16:1(9Z)/18:3(9Z,12Z,15Z)/0:0) + Eicosadienoyl-CoA => Coenzyme A + TG(16:1(9Z)/18:3(9Z,12Z,15Z)/20:2(11Z,14Z)); catalyst: Diacylglycerol O-acyltransferase 1 (DGAT1)

## Linked pathways
Glycolysis via Dihydroxyacetone phosphate

## Proteins
Glycerol-3-phosphate dehydrogenase [NAD(+)], cytoplasmic (GPD1, Q5EA88); Dihydroxyacetone phosphate acyltransferase (GNPAT, A4IF87); Lipin 1 (LPIN1, E1BPE8); Diacylglycerol O-acyltransferase 1 (DGAT1, Q8MK44); 1-acyl-sn-glycerol-3-phosphate acyltransferase alpha (AGPAT1, Q95JH2)

## Metabolites
Coenzyme A; DG(16:1(9Z)/18:3(9Z,12Z,15Z)/0:0); Dihydroxyacetone phosphate; Eicosadienoyl-CoA; Glycerol 3-phosphate; Hydrogen Ion; LPA(16:1(9Z)/0:0); NAD; NADH; PA(16:1(9Z)/18:3(9Z,12Z,15Z)); Palmitoleyl-CoA; Phosphate; TG(16:1(9Z)/18:3(9Z,12Z,15Z)/20:2(11Z,14Z)); Water; alpha-Linolenoyl-CoA

## References
PMID 8944226, PMID 16305752, PMID 11860120, PMID 19393038, PMID 11827942, PMID 12077321

Pathway: De Novo Triacylglycerol Biosynthesis TG(16:1(9Z)/18:3(9Z,12Z,15Z)/20:2(11Z,14Z)) (SMP0074361, PW075377)